One subsystem of AGORA2 Acinetobacter baumannii OIFC0162, a genome-scale metabolic model of Acinetobacter baumannii OIFC0162, version 2.01: 10 reactions and 9 genes.

1. Erythrose 4-phosphate dehydrogenase, EC 1.2.1.72
   D-Erythrose 4-phosphate + H2O + NAD+ ⇌ 4-Phospho-D-erythronate + 2 H+ + NADH  (cytosol)
   Genes: 903907.3.2935.peg
   MetaNetX MNXR1822

2. Erythronate 4-phosphate (4per) dehydrogenase, EC 1.1.1.290
   4-Phospho-D-erythronate + NAD+ ⇌ H+ + NADH + 2-Oxo-3-hydroxy-4-phosphobutanoate  (cytosol)
   Genes: 903907.3.14_3.peg or 903907.3.650_4.peg
   MetaNetX MNXR4160

3. O-Phospho-4-hydroxy-L-threonine:2-oxoglutarate aminotransferase, EC 2.6.1.52
   L-glutamate + 2-Oxo-3-hydroxy-4-phosphobutanoate ⇌ 2-Oxoglutarate + O-Phospho-4-hydroxy-L-threonine  (cytosol)
   Genes: 903907.3.37.peg
   MetaNetX MNXR32039

4. 4-Hydroxy-L-threonine synthase, EC 4.2.3.1
   H2O + O-Phospho-4-hydroxy-L-threonine → 4-Hydroxy-L-threonine + phosphate  (cytosol)
   Genes: ACIN5162_RS06515
   MetaNetX MNXR239

5. NAD-dependent threonine 4-phosphate dehydrogenase, EC 1.1.1.262
   NAD+ + O-Phospho-4-hydroxy-L-threonine ⇌ 2-Amino-3-oxo-4-phosphonooxybutyrate + H+ + NADH  (cytosol)
   Genes: 903907.3.234_6.peg
   MetaNetX MNXR85368

6. pyridoxine 5-phosphate synthase, EC 2.6.99.2
   3-Amino-2-oxopropyl phosphate + 1-deoxy-D-xylulose 5-phosphate → 2 H2O + H+ + Pyridoxine 5-phosphate + phosphate  (cytosol)
   Genes: 903907.3.106.peg
   MetaNetX MNXR8716

7. Pyridoxine 5-Phosphate Oxidase, EC 1.4.3.5
   O2 + Pyridoxine 5-phosphate → Hydrogen peroxide + Pyridoxal 5-phosphate  (cytosol)
   Genes: 903907.3.858.peg
   MetaNetX MNXR4138

8. pyridoxine 5-phosphate oxidase (anaerboic, EC 1.4.3.5
   NAD+ + Pyridoxine 5-phosphate → H+ + NADH + Pyridoxal 5-phosphate  (cytosol)

9. Pyridoxine biosynthesis glutamine amidotransferase, EC 2.4.2.-
   Glyceraldehyde 3-phosphate + L-glutamine + D-ribulose 5-phosphate(2-) → L-glutamate + 3 H2O + H+ + phosphate + Pyridoxal 5-phosphate  (cytosol)
   MetaNetX MNXR79873

10. Pyridoxamine 5-Phosphate Oxidase, EC 1.4.3.5
   H2O + O2 + Pyridoxamine 5-phosphate → Hydrogen peroxide + Ammonium + Pyridoxal 5-phosphate  (cytosol)
   Genes: ACIN5162_RS09080
   MetaNetX MNXR84084

Genes: ACIN5162_RS06515, 903907.3.2935.peg, 903907.3.37.peg, 903907.3.858.peg, 903907.3.106.peg, 903907.3.14_3.peg, 903907.3.650_4.peg, 903907.3.234_6.peg, ACIN5162_RS09080

Subsystem: Vitamin B6 metabolism